2-Oxocarboxylic acid metabolism in an organism or community that the file does not name
Subsystem of Model Exported from COBRA Toolbox (emilpaulitz/PCM), a genome-scale metabolic model of an organism or community that the file does not name. It holds 76 reactions and 28 genes.

1. acetyl-CoA:L-glutamate N-acetyltransferase (R00259_EXP_1), EC 2.3.1.1
   [FA0705] CoA 2:0 [Acetyl coenzyme A] + Glutamate + H+, proton + 23.9241 prot_Q84JF4 -> N-Acetyl-L-glutamate + CoA  (chloroplast)
   Genes: At2g22910

2. acetyl-CoA:L-glutamate N-acetyltransferase (reversible) (R00259_REV_EXP_1), EC 2.3.1.1
   N-Acetyl-L-glutamate + CoA + 23.9241 prot_Q84JF4 -> [FA0705] CoA 2:0 [Acetyl coenzyme A] + Glutamate + H+, proton  (chloroplast)
   Genes: At2g22910

3. acetyl-CoA:L-glutamate N-acetyltransferase (R00259_EXP_2), EC 2.3.1.1
   [FA0705] CoA 2:0 [Acetyl coenzyme A] + Glutamate + H+, proton + 17.3483 prot_Q9ZUR7 -> N-Acetyl-L-glutamate + CoA  (chloroplast)
   Genes: At2g37500

4. acetyl-CoA:L-glutamate N-acetyltransferase (reversible) (R00259_REV_EXP_2), EC 2.3.1.1
   N-Acetyl-L-glutamate + CoA + 17.3483 prot_Q9ZUR7 -> [FA0705] CoA 2:0 [Acetyl coenzyme A] + Glutamate + H+, proton  (chloroplast)
   Genes: At2g37500

5. acetyl-CoA:L-glutamate N-acetyltransferase (R00259_EXP_3), EC 2.3.1.1
   [FA0705] CoA 2:0 [Acetyl coenzyme A] + Glutamate + H+, proton + 24.0011 prot_B5X4Z4 -> N-Acetyl-L-glutamate + CoA  (chloroplast)
   Genes: At4g37670

6. acetyl-CoA:L-glutamate N-acetyltransferase (reversible) (R00259_REV_EXP_3), EC 2.3.1.1
   N-Acetyl-L-glutamate + CoA + 24.0011 prot_B5X4Z4 -> [FA0705] CoA 2:0 [Acetyl coenzyme A] + Glutamate + H+, proton  (chloroplast)
   Genes: At4g37670

7. acetyl-CoA:oxaloacetate C-acetyltransferase (thioester-hydrolysing) (R00351), EC 2.3.3.1, 2.3.3.3, 2.3.3.5, 2.3.3.16
   H2O, water + [FA0705] CoA 2:0 [Acetyl coenzyme A] + Oxaloacetate + 0.448082 prot_standard -> H+, proton + Citrate + CoA  (chloroplast)

8. (2R,3S)-3-methylmalate:NAD+ oxidoreductase (R00994_EXP_1), EC 1.1.1.85
   NADH + 2 H+, proton + 2-Oxobutanoate + CO2, carbon dioxide + 1.34583 prot_Q9SA14 -> D-erythro-3-Methylmalate + NAD+  (chloroplast)
   Genes: At1g31180

9. (2R,3S)-3-methylmalate:NAD+ oxidoreductase (reversible) (R00994_REV_EXP_1), EC 1.1.1.85
   D-erythro-3-Methylmalate + NAD+ + 1.34583 prot_Q9SA14 -> NADH + 2 H+, proton + 2-Oxobutanoate + CO2, carbon dioxide  (chloroplast)
   Genes: At1g31180

10. (2R,3S)-3-methylmalate:NAD+ oxidoreductase (R00994_EXP_2), EC 1.1.1.85
   NADH + 2 H+, proton + 2-Oxobutanoate + CO2, carbon dioxide + 1.33122 prot_P93832 -> D-erythro-3-Methylmalate + NAD+  (chloroplast)
   Genes: At1g80560

11. (2R,3S)-3-methylmalate:NAD+ oxidoreductase (reversible) (R00994_REV_EXP_2), EC 1.1.1.85
   D-erythro-3-Methylmalate + NAD+ + 1.33122 prot_P93832 -> NADH + 2 H+, proton + 2-Oxobutanoate + CO2, carbon dioxide  (chloroplast)
   Genes: At1g80560

12. (2R,3S)-3-methylmalate:NAD+ oxidoreductase (R00994_EXP_3), EC 1.1.1.85
   NADH + 2 H+, proton + 2-Oxobutanoate + CO2, carbon dioxide + 1.35549 prot_Q9FMT1 -> D-erythro-3-Methylmalate + NAD+  (chloroplast)
   Genes: At5g14200

13. (2R,3S)-3-methylmalate:NAD+ oxidoreductase (reversible) (R00994_REV_EXP_3), EC 1.1.1.85
   D-erythro-3-Methylmalate + NAD+ + 1.35549 prot_Q9FMT1 -> NADH + 2 H+, proton + 2-Oxobutanoate + CO2, carbon dioxide  (chloroplast)
   Genes: At5g14200

14. L-Isoleucine:2-oxoglutarate aminotransferase (R02199), EC 2.6.1.42
   alpha-Ketoglutarate, 2-Oxoglutarate + H+, proton + L-Isoleucine + 0.0598707 prot_G00776 -> Glutamate + (S)-3-Methyl-2-oxopentanoic acid  (chloroplast)
   Genes: ATJea_3G45270

15. L-Aspartate:2-oxoglutarate aminotransferase (reversible) (R00355_REV_EXP_1), EC 2.6.1.1
   Glutamate + Oxaloacetate + 0.0205236 prot_G00540 -> alpha-Ketoglutarate, 2-Oxoglutarate + Aspartate  (chloroplast)
   Genes: ATJea_2G21950

16. Isocitrate:NADP+ oxidoreductase (decarboxylating) (reversible) (R00267_REV), EC 1.1.1.42
   NADPH + alpha-Ketoglutarate, 2-Oxoglutarate + CO2, carbon dioxide + 0.448082 prot_standard -> NADP+ + Isocitrate  (chloroplast)

17. Isocitrate:NADP+ oxidoreductase (decarboxylating) (R00267), EC 1.1.1.42
   NADP+ + Isocitrate + 0.448082 prot_standard -> NADPH + alpha-Ketoglutarate, 2-Oxoglutarate + CO2, carbon dioxide  (chloroplast)

18. L-Aspartate:2-oxoglutarate aminotransferase (R00355_EXP_1), EC 2.6.1.1
   alpha-Ketoglutarate, 2-Oxoglutarate + Aspartate + 0.0205236 prot_G00540 -> Glutamate + Oxaloacetate  (chloroplast)
   Genes: ATJea_2G21950

19. L-Aspartate:2-oxoglutarate aminotransferase (reversible) (R00355_REV_EXP_2), EC 2.6.1.1
   Glutamate + Oxaloacetate + 0.0206185 prot_G00962 -> alpha-Ketoglutarate, 2-Oxoglutarate + Aspartate  (chloroplast)
   Genes: ATJea_4G38860

20. L-Aspartate:2-oxoglutarate aminotransferase (R00355_EXP_2), EC 2.6.1.1
   alpha-Ketoglutarate, 2-Oxoglutarate + Aspartate + 0.0206185 prot_G00962 -> Glutamate + Oxaloacetate  (chloroplast)
   Genes: ATJea_4G38860

21. L-Phenylalanine:2-oxoglutarate aminotransferase (reversible) (R00694_REV_EXP_1), EC 2.6.1.1, 2.6.1.9
   Glutamate + Phenylpyruvate + 0.0205236 prot_G00540 -> alpha-Ketoglutarate, 2-Oxoglutarate + Phenylalanine  (chloroplast)
   Genes: ATJea_2G21950

22. L-Phenylalanine:2-oxoglutarate aminotransferase (R00694_EXP_1), EC 2.6.1.1, 2.6.1.9
   alpha-Ketoglutarate, 2-Oxoglutarate + Phenylalanine + 0.0205236 prot_G00540 -> Glutamate + Phenylpyruvate  (chloroplast)
   Genes: ATJea_2G21950

23. L-Phenylalanine:2-oxoglutarate aminotransferase (reversible) (R00694_REV_EXP_2), EC 2.6.1.1, 2.6.1.9
   Glutamate + Phenylpyruvate + 0.0206185 prot_G00962 -> alpha-Ketoglutarate, 2-Oxoglutarate + Phenylalanine  (chloroplast)
   Genes: ATJea_4G38860

24. L-Phenylalanine:2-oxoglutarate aminotransferase (R00694_EXP_2), EC 2.6.1.1, 2.6.1.9
   alpha-Ketoglutarate, 2-Oxoglutarate + Phenylalanine + 0.0206185 prot_G00962 -> Glutamate + Phenylpyruvate  (chloroplast)
   Genes: ATJea_4G38860

25. L-Leucine:2-oxoglutarate aminotransferase (reversible) (R01090_REV), EC 2.6.1.42
   Glutamate + 4-Methyl-2-oxopentanoate + 0.148821 prot_G00776 -> alpha-Ketoglutarate, 2-Oxoglutarate + L-Leucine  (chloroplast)
   Genes: ATJea_3G45270

26. L-Leucine:2-oxoglutarate aminotransferase (R01090), EC 2.6.1.42
   alpha-Ketoglutarate, 2-Oxoglutarate + L-Leucine + 0.086095 prot_G00776 -> Glutamate + 4-Methyl-2-oxopentanoate  (chloroplast)
   Genes: ATJea_3G45270

27. L-Valine:2-oxoglutarate aminotransferase (reversible) (R01214_REV), EC 2.6.1.42
   Glutamate + 3-Methyl-2-oxobutanoate + 0.0598707 prot_G00776 -> alpha-Ketoglutarate, 2-Oxoglutarate + L-Valine  (chloroplast)
   Genes: ATJea_3G45270

28. L-Valine:2-oxoglutarate aminotransferase (R01214), EC 2.6.1.42
   alpha-Ketoglutarate, 2-Oxoglutarate + L-Valine + 0.0846951 prot_G00776 -> Glutamate + 3-Methyl-2-oxobutanoate  (chloroplast)
   Genes: ATJea_3G45270

29. L-Isoleucine:2-oxoglutarate aminotransferase (reversible) (R02199_REV), EC 2.6.1.42
   Glutamate + (S)-3-Methyl-2-oxopentanoic acid + 0.0598707 prot_G00776 -> alpha-Ketoglutarate, 2-Oxoglutarate + H+, proton + L-Isoleucine  (chloroplast)
   Genes: ATJea_3G45270

30. N2-Acetyl-L-ornithine:2-oxoglutarate aminotransferase (R02283), EC 2.6.1.11
   alpha-Ketoglutarate, 2-Oxoglutarate + H+, proton + N-Acetylornithine + 7.27509 prot_G00289 -> Glutamate + N-Acetyl-L-glutamate 5-semialdehyde  (chloroplast)
   Genes: ATJea_1G72720

31. N2-Acetyl-L-ornithine:L-glutamate N-acetyltransferase (R02282), EC 2.3.1.35
   Glutamate + H+, proton + N-Acetylornithine + 0.225797 prot_G00582 -> L-Ornithine + N-Acetyl-L-glutamate  (chloroplast)
   Genes: ATJea_2G36440

32. ATP:N-acetyl-L-glutamate 5-phosphotransferase (R02649), EC 2.7.2.8
   Adenosine 5-triphosphate + H+, proton + N-Acetyl-L-glutamate + 0.04492 prot_G00711 -> Adenosine 5-diphosphate + N-Acetyl-L-glutamate 5-phosphate  (chloroplast)
   Genes: ATJea_3G52860

33. ATP:N-acetyl-L-glutamate 5-phosphotransferase (reversible) (R02649_REV), EC 2.7.2.8
   Adenosine 5-diphosphate + N-Acetyl-L-glutamate 5-phosphate + 0.04492 prot_G00711 -> Adenosine 5-triphosphate + H+, proton + N-Acetyl-L-glutamate  (chloroplast)
   Genes: ATJea_3G52860

34. ATP:L-aspartate 4-phosphotransferase (R00480_EXP_1), EC 2.7.2.4
   Adenosine 5-triphosphate + Aspartate + 69.2518 prot_G00114 -> Adenosine 5-diphosphate + Aspartyl-4-phosphate  (chloroplast)
   Genes: ATJea_1G37890

35. L-Aspartate-4-semialdehyde:NADP+ oxidoreductase (phosphorylating) (reversible) (R02291_REV), EC 1.2.1.11
   NADPH + H+, proton + Aspartyl-4-phosphate + 0.448082 prot_standard -> NADP+ + Orthophosphate + Aspartate 4-semialdehyde  (chloroplast)

36. L-Aspartate-4-semialdehyde:NADP+ oxidoreductase (phosphorylating) (R02291), EC 1.2.1.11
   NADP+ + Orthophosphate + Aspartate 4-semialdehyde + 0.448082 prot_standard -> NADPH + H+, proton + Aspartyl-4-phosphate  (chloroplast)

37. N-acetyl-L-glutamate-5-semialdehyde:NADP+ 5-oxidoreductase (phosphrylating) (R03443), EC 1.2.1.38
   NADP+ + Orthophosphate + H+, proton + N-Acetyl-L-glutamate 5-semialdehyde + 6.93603 prot_G00529 -> NADPH + N-Acetyl-L-glutamate 5-phosphate  (chloroplast)
   Genes: ATJea_2G19800

38. N-acetyl-L-glutamate-5-semialdehyde:NADP+ 5-oxidoreductase (phosphrylating) (reversible) (R03443_REV), EC 1.2.1.38
   NADPH + N-Acetyl-L-glutamate 5-phosphate + 6.93603 prot_G00529 -> NADP+ + Orthophosphate + H+, proton + N-Acetyl-L-glutamate 5-semialdehyde  (chloroplast)
   Genes: ATJea_2G19800

39. 2-Isopropylmalate hydro-lyase (R03968), EC 4.2.1.33
   2 H+, proton + alpha-Isopropylmalate + 7.76034e-05 prot_G00590 + 0.000159793 prot_G01086 -> H2O, water + 2-Isopropylmaleate  (chloroplast)
   Genes: ATJea_2G42130 and ATJea_4G20270

40. N2-acetyl-L-ornithine amidohydrolase (R00669), EC 3.5.1.14, 3.5.1.16
   H2O, water + N-Acetylornithine + 0.448082 prot_standard -> Acetate + L-Ornithine + H+, proton  (chloroplast)
   Note: Evidence and GPR from Uniprot or BRENDA

41. 3-Isopropylmalate hydro-lyase (R04001), EC 4.2.1.33
   2 H+, proton + (2R,3S)-3-Isopropylmalate + 7.76034e-05 prot_G00590 + 0.000159793 prot_G01086 -> H2O, water + 2-Isopropylmaleate  (chloroplast)
   Genes: ATJea_2G42130 and ATJea_4G20270

42. acetyl-CoA:3-methyl-2-oxobutanoate C-acetyltransferase (thioester-hydrolysing, carboxymethyl-forming); (R01213_EXP_1), EC 2.3.3.13
   H2O, water + [FA0705] CoA 2:0 [Acetyl coenzyme A] + 3-Methyl-2-oxobutanoate + 0.0353488 prot_G00011 -> H+, proton + alpha-Isopropylmalate + CoA  (chloroplast)
   Genes: ATJea_1G27170

43. (2R,3S)-3-isopropylmalate:NAD+ oxidoreductase (R04426), EC 1.1.1.85
   H+, proton + (2R,3S)-3-Isopropylmalate + NAD+ + 1.10641 prot_G00136 -> NADH + (2S)-2-Isopropyl-3-oxosuccinate  (chloroplast)
   Genes: ATJea_1G72680

44. 2-Oxo-4-methyl-3-carboxypentanoate decarboxylation (R01652), EC 1.1.1.85
   (2S)-2-Isopropyl-3-oxosuccinate + 1.10641 prot_G00136 -> H+, proton + 4-Methyl-2-oxopentanoate + CO2, carbon dioxide  (chloroplast)
   Genes: ATJea_1G72680

45. (R)-2,3-Dihydroxy-3-methylbutanoate:NADP+ oxidoreductase (isomerizing) (reversible) (R04440_REV), EC 1.1.1.86
   NADPH + H+, proton + 3-Hydroxy-3-methyl-2-oxobutanoic acid + 3.28352 prot_G00899 -> NADP+ + (R)-2,3-dihydroxy-3-methylbutanoate  (chloroplast)
   Genes: ATJea_3G53840

46. (R)-2,3-Dihydroxy-3-methylbutanoate:NADP+ oxidoreductase (isomerizing) (R04440), EC 1.1.1.86
   NADP+ + (R)-2,3-dihydroxy-3-methylbutanoate + 3.28352 prot_G00899 -> NADPH + H+, proton + 3-Hydroxy-3-methyl-2-oxobutanoic acid  (chloroplast)
   Genes: ATJea_3G53840

47. (R)-2,3-Dihydroxy-3-methylpentanoate:NADP+ oxidoreductase (isomerizing) (reversible) (R05068_REV), EC 1.1.1.86
   NADPH + H+, proton + (R)-3-Hydroxy-3-methyl-2-oxopentanoate + 3.28352 prot_G00899 -> NADP+ + (R)-2,3-Dihydroxy-3-methylpentanoate  (chloroplast)
   Genes: ATJea_3G53840

48. (R)-2,3-Dihydroxy-3-methylpentanoate:NADP+ oxidoreductase (isomerizing) (R05068), EC 1.1.1.86
   NADP+ + (R)-2,3-Dihydroxy-3-methylpentanoate + 3.28352 prot_G00899 -> NADPH + H+, proton + (R)-3-Hydroxy-3-methyl-2-oxopentanoate  (chloroplast)
   Genes: ATJea_3G53840

49. rxn05109 (R07399), EC 2.3.3.21
   H2O, water + Pyruvate + [FA0705] CoA 2:0 [Acetyl coenzyme A] + H+, proton + 0.448082 prot_standard -> (R)-2-Methylmalate + CoA  (chloroplast)
   Note: Evidence and GPR from Uniprot or BRENDA

50. (R)-2-methylmalate hydro-lyase (2-methylmaleate-forming) (R03896), EC 4.2.1.35
   (R)-2-Methylmalate + 0.448082 prot_standard -> H2O, water + 2-Methylmaleate  (chloroplast)
   Note: Evidence and GPR from Uniprot or BRENDA

51. acetyl-CoA:3-methyl-2-oxobutanoate C-acetyltransferase (thioester-hydrolysing, carboxymethyl-forming); (R01213_EXP_2), EC 2.3.3.13
   H2O, water + [FA0705] CoA 2:0 [Acetyl coenzyme A] + 3-Methyl-2-oxobutanoate + 0.034979 prot_G00030 -> H+, proton + alpha-Isopropylmalate + CoA  (chloroplast)
   Genes: ATJea_1G66380

52. pyruvate:2-oxobutanoate acetaldehydetransferase (decarboxylating) (R08648), EC 2.2.1.6
   Pyruvate + 2 H+, proton + 2-Oxobutanoate + 1.04377 prot_G00663 -> (S)-2-Aceto-2-hydroxybutanoate + CO2, carbon dioxide  (chloroplast)
   Genes: ATJea_3G44230

53. (S)-2-Aceto-2-hydroxybutanoate:NADP+ oxidoreductase (isomerizing) (R05069), EC 1.1.1.86
   (S)-2-Aceto-2-hydroxybutanoate + 3.28352 prot_G00899 -> (R)-3-Hydroxy-3-methyl-2-oxopentanoate  (chloroplast)
   Genes: ATJea_3G53840

54. (S)-2-Aceto-2-hydroxybutanoate:NADP+ oxidoreductase (isomerizing) (reversible) (R05069_REV), EC 1.1.1.86
   (R)-3-Hydroxy-3-methyl-2-oxopentanoate + 3.28352 prot_G00899 -> (S)-2-Aceto-2-hydroxybutanoate  (chloroplast)
   Genes: ATJea_3G53840

55. (2R,3S)-3-isopropylmalate hydro-lyase (2-isopropylmaleate-forming) (reversible) (R10170_REV), EC 4.2.1.33
   alpha-Isopropylmalate + 7.76034e-05 prot_G00590 + 0.000159793 prot_G01086 -> (2R,3S)-3-Isopropylmalate  (chloroplast)
   Genes: ATJea_2G42130 and ATJea_4G20270

56. (2R,3S)-3-isopropylmalate:NAD+ oxidoreductase (R10052), EC 1.1.1.85
   (2R,3S)-3-Isopropylmalate + NAD+ + 1.10641 prot_G00136 -> NADH + 4-Methyl-2-oxopentanoate + CO2, carbon dioxide  (chloroplast)
   Genes: ATJea_1G72680

57. (2R,3S)-3-isopropylmalate hydro-lyase (2-isopropylmaleate-forming) (R10170), EC 4.2.1.33
   (2R,3S)-3-Isopropylmalate + 7.76034e-05 prot_G00590 + 0.000159793 prot_G01086 -> alpha-Isopropylmalate  (chloroplast)
   Genes: ATJea_2G42130 and ATJea_4G20270

58. acetyl-CoA:3-methyl-2-oxobutanoate C-acetyltransferase (thioester-hydrolysing, carboxymethyl-forming); (R01213_EXP_3), EC 2.3.3.13
   H2O, water + [FA0705] CoA 2:0 [Acetyl coenzyme A] + 3-Methyl-2-oxobutanoate + 0.0283957 prot_G01462 -> H+, proton + alpha-Isopropylmalate + CoA  (chloroplast)
   Genes: ATJea_5G29820

59. acetyl-CoA:3-methyl-2-oxobutanoate C-acetyltransferase (thioester-hydrolysing, carboxymethyl-forming); (R01213_EXP_4), EC 2.3.3.13
   H2O, water + [FA0705] CoA 2:0 [Acetyl coenzyme A] + 3-Methyl-2-oxobutanoate + 0.0283241 prot_G01479 -> H+, proton + alpha-Isopropylmalate + CoA  (chloroplast)
   Genes: ATJea_5G29830

60. citrate hydro-lyase (cis-aconitate-forming) (reversible) (R01325_REV), EC 4.2.1.3
   H2O, water + cis-Aconitate + 4.82206 prot_G00558 -> Citrate  (chloroplast)
   Genes: ATJea_2G13650

61. citrate hydroxymutase (R01324), EC 4.2.1.3
   Citrate + 4.73108 prot_G00558 -> Isocitrate  (chloroplast)
   Genes: ATJea_2G13650

62. citrate hydroxymutase (reversible) (R01324_REV), EC 4.2.1.3
   Isocitrate + 2.27952 prot_G00558 -> Citrate  (chloroplast)
   Genes: ATJea_2G13650

63. citrate hydro-lyase (cis-aconitate-forming) (R01325), EC 4.2.1.3
   Citrate + 4.73108 prot_G00558 -> H2O, water + cis-Aconitate  (chloroplast)
   Genes: ATJea_2G13650

64. isocitrate hydro-lyase (cis-aconitate-forming) (reversible) (R01900_REV), EC 4.2.1.3
   H2O, water + cis-Aconitate + 4.82206 prot_G00558 -> Isocitrate  (chloroplast)
   Genes: ATJea_2G13650

65. isocitrate hydro-lyase (cis-aconitate-forming) (R01900), EC 4.2.1.3
   Isocitrate + 22.7952 prot_G00558 -> H2O, water + cis-Aconitate  (chloroplast)
   Genes: ATJea_2G13650

66. 2-methylmaleate hydratase; (R03898), EC 4.2.1.35
   H2O, water + 2-Methylmaleate + 0.448082 prot_standard -> D-erythro-3-Methylmalate  (chloroplast)
   Note: Evidence and GPR from Uniprot or BRENDA

67. 2-Isopropylmalate hydro-lyase (reversible) (R03968_REV), EC 4.2.1.33
   H2O, water + 2-Isopropylmaleate + 7.76034e-05 prot_G00590 + 0.000159793 prot_G01086 -> 2 H+, proton + alpha-Isopropylmalate  (chloroplast)
   Genes: ATJea_2G42130 and ATJea_4G20270

68. 3-Isopropylmalate hydro-lyase (reversible) (R04001_REV), EC 4.2.1.33
   H2O, water + 2-Isopropylmaleate + 7.76034e-05 prot_G00590 + 0.000159793 prot_G01086 -> 2 H+, proton + (2R,3S)-3-Isopropylmalate  (chloroplast)
   Genes: ATJea_2G42130 and ATJea_4G20270

69. (R)-2,3-Dihydroxy-3-methylbutanoate hydro-lyase (reversible) (R04441_REV), EC 4.2.1.9
   H2O, water + 3-Methyl-2-oxobutanoate + 0.599089 prot_G00814 -> (R)-2,3-dihydroxy-3-methylbutanoate  (chloroplast)
   Genes: ATJea_3G33110

70. (R)-2,3-Dihydroxy-3-methylbutanoate hydro-lyase (R04441), EC 4.2.1.9
   (R)-2,3-dihydroxy-3-methylbutanoate + 0.599089 prot_G00814 -> H2O, water + 3-Methyl-2-oxobutanoate  (chloroplast)
   Genes: ATJea_3G33110

71. (R)-2,3-Dihydroxy-3-methylpentanoate hydro-lyase (R05070), EC 4.2.1.9
   (R)-2,3-Dihydroxy-3-methylpentanoate + 0.599089 prot_G00814 -> H2O, water + (S)-3-Methyl-2-oxopentanoic acid  (chloroplast)
   Genes: ATJea_3G33110

72. N2-Acetyl-L-ornithine:2-oxoglutarate aminotransferase (reversible) (R02283_REV), EC 2.6.1.11
   Glutamate + N-Acetyl-L-glutamate 5-semialdehyde + 7.27509 prot_G00289 -> alpha-Ketoglutarate, 2-Oxoglutarate + H+, proton + N-Acetylornithine  (chloroplast)
   Genes: ATJea_1G72720

73. 2-oxoglutarate:NAD+ 2-oxidoreductase (CoA-succinylating); (R08549), EC 1.2.1.105
   alpha-Ketoglutarate, 2-Oxoglutarate + CoA + NAD+ + 0.448082 prot_standard -> NADH + Succinyl-CoA + CO2, carbon dioxide  (chloroplast)
   Note: Evidence and GPR from Uniprot or BRENDA

74. ATP:L-aspartate 4-phosphotransferase (R00480_EXP_2), EC 2.7.2.4
   Adenosine 5-triphosphate + Aspartate + 42.631 prot_G00712 -> Adenosine 5-diphosphate + Aspartyl-4-phosphate  (chloroplast)
   Genes: ATJea_3G11080

75. ATP:L-aspartate 4-phosphotransferase (R00480_EXP_3), EC 2.7.2.4
   Adenosine 5-triphosphate + Aspartate + 69.8465 prot_G01004 -> Adenosine 5-diphosphate + Aspartyl-4-phosphate  (chloroplast)
   Genes: ATJea_4G26750

76. ATP:L-aspartate 4-phosphotransferase (R00480_EXP_4), EC 2.7.2.4
   Adenosine 5-triphosphate + Aspartate + 43.3834 prot_G01271 -> Adenosine 5-diphosphate + Aspartyl-4-phosphate  (chloroplast)
   Genes: ATJea_5G21200